Mannheimia succiniciproducens MBEL55E SEED model (ModelSEED/ProjectNotebooks): genome-scale metabolic model of [Mannheimia] succiniciproducens MBEL55E
File Mannheimia succiniciproducens MBEL55E.xml in the GitHub repository ModelSEED/ProjectNotebooks.

The model has 1280 reactions, 1164 metabolites and 663 genes. Metabolites by compartment: cytosol 933, extracellular 231.

Subsystems (reactions, genes):
- Reactions with no subsystem: 699, 351
- Exchange and demand reactions: 116, 0
- Fatty Acid Biosynthesis FASII: 32, 13
- pyrimidine conversions: 30, 15
- Purine conversions: 23, 12
- Folate Biosynthesis: 19, 14
- Methionine Biosynthesis: 16, 12
- KDO2-Lipid A biosynthesis: 14, 13
- Branched-Chain Amino Acid Biosynthesis: 14, 14
- TCA Cycle: 13, 13
- De Novo Purine Biosynthesis: 12, 12
- Heme and Siroheme Biosynthesis: 12, 9
- Histidine Biosynthesis: 9, 7
- Tryptophan synthesis: 9, 7
- Arginine Biosynthesis: 8, 8
- Pyridoxin (Vitamin B6) Biosynthesis: 8, 6
- Riboflavin, FMN and FAD metabolism: 8, 6
- Mevalonate Branch of Isoprenoid Biosynthesis: 8, 6
- Lysine Biosynthesis DAP Pathway: 8, 9
- Formaldehyde assimilation: Ribulose monophosphate pathway: 8, 9
- Common Pathway For Synthesis of Aromatic Compounds (DAHP synthase to chorismate): 7, 11
- Glutamine, Glutamate, Aspartate and Asparagine Biosynthesis: 7, 7
- Menaquinone and Phylloquinone Biosynthesis: 7, 7
- Glycerol and Glycerol-3-phosphate Uptake and Utilization: 7, 7
- Coenzyme A Biosynthesis: 7, 5
- Pterin biosynthesis: 6, 3
- LOS core oligosaccharide biosynthesis: 6, 6
- Phenylalanine and Tyrosine Branches from Chorismate: 6, 5
- NAD and NADP cofactor biosynthesis global: 5, 4
- Pentose phosphate pathway: 5, 4
- Glycolysis and Gluconeogenesis: 5, 6
- Inorganic Sulfur Assimilation: 5, 6
- L-ascorbate utilization (and related gene clusters): 5, 4
- Pyruvate metabolism I: anaplerotic reactions, PEP: 5, 6
- D-Galacturonate Utilization: 5, 6
- Proline Synthesis: 5, 4
- Fermentations: Mixed acid: 4, 4
- D-galactarate, D-glucarate and D-glycerate catabolism: 4, 4
- D-gluconate and ketogluconates metabolism: 4, 3
- Pyruvate metabolism II: acetyl-CoA, acetogenesis from pyruvate: 4, 5
- Lactose and Galactose Uptake and Utilization: 4, 5
- Deoxyribose and Deoxynucleoside Catabolism: 4, 4
- Threonine and Homoserine Biosynthesis: 4, 4
- MLST: 4, 4
- Thiamin biosynthesis: 4, 3
- Sialic Acid Metabolism: 3, 2
- L-rhamnose utilization: 3, 3
- Sucrose utilization: 3, 2
- Glycolate, glyoxylate interconversions: 3, 2
- Isoprenoid Biosynthesis: 3, 2
- Serine Biosynthesis: 3, 3
- Methylglyoxal Metabolism: 3, 3
- Glycerolipid and Glycerophospholipid Metabolism in Bacteria: 3, 5
- Inositol catabolism: 2, 1
- Alanine biosynthesis: 2, 2
- D-ribose utilization: 2, 4
- Carotenoids: 2, 1
- Biotin biosynthesis: 2, 2
- One-carbon metabolism by tetrahydropterines: 2, 2
- Mannose Metabolism: 2, 2
- Threonine anaerobic catabolism gene cluster: 2, 2
- L-Arabinose utilization: 2, 2
- Glutathione synthesis: 2, 1
- Entner-Doudoroff Pathway: 2, 2
- Ribitol, Xylitol, Arabitol, Mannitol and Sorbitol utilization: 1, 2
- Protocatechuate branch of beta-ketoadipate pathway: 1, 2
- Pyruvate Alanine Serine Interconversions: 1, 1
- n-Phenylalkanoic acid degradation: 1, 2
- Isoleucine degradation: 1, 1
- Dihydroxyacetone kinases: 1, 3
- Sucrose Metabolism: 1, 1
- Methicillin resistance in Staphylococci: 1, 1
- Xylose utilization: 1, 1
- Fermentations: Lactate: 1, 1
- Mannitol Utilization: 1, 1
- Lysine degradation: 1, 1
- D-Tagatose and Galactitol Utilization: 1, 2
- Fructose utilization: 1, 1
- Arginine and Ornithine Degradation: 1, 1
- N-linked Glycosylation in Bacteria: 1, 1
- Teichoic and lipoteichoic acids biosynthesis: 1, 1
- Maltose and Maltodextrin Utilization: 1, 1
- L-fucose utilization: 1, 1
- Di-Inositol-Phosphate biosynthesis: 1, 1
- Polyamine Metabolism: 1, 1
- Fructooligosaccharides(FOS) and Raffinose Utilization: 1, 1
- Leucine Degradation and HMG-CoA Metabolism: 1, 1
- Butanol Biosynthesis: 1, 1
- Glycine cleavage system: 1, 1
- Trehalose Uptake and Utilization: 1, 1
- Chitin and N-acetylglucosamine utilization: 1, 1
- Hexitol degradation: 1, 1
- Calvin-Benson cycle: 1, 1
- Serine-glyoxylate cycle: 1, 2
- Propanediol utilization: 1, 1
- Formate dehydrogenase: 1, 5
- tRNA processing: 1, 8
- dTDP-rhamnose synthesis: 1, 1
- Glu-tRNA(Gln) transamidation: 1, 1
- Glyoxylate bypass: 1, 2
- Chorismate Synthesis: 1, 2
- tRNA modification Archaea Henri: 1, 1
- Aromatic amino acid degradation: 1, 1

Biomass reaction Biomass: 40 H2O + 40 ATP + 3.77644e-06 NAD + 3.37382e-06 NADP + 3.27225e-06 CoA + 1.42045e-05 PPi + 3.19285e-06 FAD + 1.01626e-05 Pyridoxal phosphate + 6.26566e-06 S-Adenosyl-L-methionine + 7.22543e-06 AMP + 4.54545e-05 Mn2+ + 5.66893e-06 GDP + 3.84615e-05 Zn2+ + 4.80769e-06 GTP + 7.76398e-06 CMP + 2.60417e-05 Sulfate + 5.20833e-06 CTP + 5.91017e-06 TPP + 3.96825e-05 Cu2+ + 6.25e-05 Ca2+ + 5.64334e-06 Tetrahydrofolate + 6.23441e-06 CDP + 7.14286e-05 Cl- + 6.90608e-06 GMP + 4.23729e-05 Co2+ + 1.58328e-06 Calomide + 5.30786e-06 10-Formyltetrahydrofolate + 6.41026e-05 K+ + 6.64894e-06 Riboflavin + 0.000104167 Mg + 1.68919e-05 Spermidine + 5.47046e-06 5-Methyltetrahydrofolate + 6.76407e-05 Bactoprenyl diphosphate + 4.46429e-05 Fe2+ + 4.46429e-05 fe3 + 0.025 DNA + 0.05 mRNA + 0.5 Protein + 7.0028e-06 ACP + 3.56125e-06 2-Demethylmenaquinone 8 + 1.49844e-05 core oligosaccharide lipid A + 1.60875e-05 Phosphatidylglycerol dioctadecanoyl + 3.15338e-05 Peptidoglycan polymer (n subunits) + 1.66889e-05 Diisoheptadecanoylphosphatidylglycerol + 1.66889e-05 Dianteisoheptadecanoylphosphatidylglycerol + 8.54993e-06 Stearoylcardiolipin (B. subtilis) + 8.89047e-06 Isoheptadecanoylcardiolipin (B. subtilis) + 8.89047e-06 Anteisoheptadecanoylcardiolipin (B. subtilis) => 40 ADP + 40 Phosphate + 40 H+ + 1.58328e-06 Dimethylbenzimidazole + 1.58328e-06 Cobinamide + Biomass + 7.0028e-06 apo-ACP + 3.15338e-05 Peptidoglycan polymer (n-1 subunits)